Nicotinate and nicotinamide metabolism in Corynebacterium riegelii
Subsystem of 156976.3 (emmamglass/ProbioticsAndWomensHealth), a genome-scale metabolic model of Corynebacterium riegelii. It holds 15 reactions and 21 genes.
The model file names no subsystems; reactions are grouped by the subsystem or pathway that their identifiers have in BiGG, VMH, KEGG or MetaCyc, so a group may be only a fragment of its pathway.
The model names genes by KEGG entries, such as cgv:CGLAU_02980. These are probably homologs, not this organism's own genes.

- H2O + NAD → AMP + 2 H+ + Nicotinamide ribonucleotide in the cytosol. NAD diphosphatase (EC 3.6.1.22, 3.6.1.9), encoded by cgv:CGLAU_02980 or mpa:MAP_3299c.
- ATP + Nicotinamide ribonucleotide ⇌ NAD + PPi in the cytosol. Atp:Nicotinamide-Nucleotide Adenylyltransferase, Nucleus (EC 2.7.7.1, 2.7.7.18), encoded by mul:MUL_3692 or cgv:CGLAU_09650.
- H2O + Nicotinamide ribonucleotide ⇌ N-Ribosylnicotinamide + Phosphate in the cytosol. Nicotinamide ribonucleotide phosphohydrolase (EC 3.1.3.5), encoded by kpl:KPaMU14_01875 or enf:AKI40_4297 or fpla:A4U99_16375 or mih:BJP65_10625 or cuv:CUREI_06715 or bana:BARAN1_0251.
- Phosphate + N-Ribosylnicotinamide ⇌ Nicotinamide + H+ + Ribose 1-phosphate in the cytosol. N-Ribosylnicotinamide:orthophosphate ribosyltransferase (EC 2.4.2.1), encoded by coa:DR71_1649.
- H2O + Nicotinamide ⇌ NH3 + Niacin in the cytosol. Nicotinamidase (EC 3.5.1.19, 3.5.1.4), encoded by cgv:CGLAU_10090.
- Nicotinate D-ribonucleoside + Phosphate ⇌ Niacin + H+ + Ribose 1-phosphate in the cytosol. Nicotinate D-ribonucleoside:orthophosphate ribosyltransferase (EC 2.4.2.1), encoded by coa:DR71_1649.
- PPi + Nicotinate ribonucleotide ⇌ PRPP + Niacin in the cytosol. Nicotinate Phosphoribosyltransferase (EC 2.4.2.11), encoded by cii:CIMIT_09635 or aaxa:NCTC10138_01451.
- H2O + N-Ribosylnicotinamide → beta-D-Ribofuranose + H+ + Nicotinamide in the cytosol. N-ribosylnicotinamide ribohydrolase (EC 3.2.2.-, 3.2.2.1), encoded by cuv:CUREI_07305 or csp:WM42_0747 or cgv:CGLAU_05025.
- H2O + Nicotinamide ribonucleotide ⇌ NH3 + Nicotinate ribonucleotide in the cytosol. Nicotinamide-D-ribonucleotide amidohydrolase (EC 3.5.1.42), encoded by cgv:CGLAU_07540.
- Nicotinate ribonucleotide + ATP → Deamido-NAD + PPi in the cytosol. Atp:Nicotinamide-Nucleotide Adenylyltransferase, Nucleus (EC 2.7.7.1, 2.7.7.18), encoded by mul:MUL_3692 or cgv:CGLAU_09650.
- H2O + Deamido-NAD ⇌ AMP + 2 H+ + Nicotinate ribonucleotide in the cytosol. Deamino-NAD+ nucleotidohydrolase (EC 3.6.1.22, 3.6.1.9), encoded by cgv:CGLAU_02980 or mpa:MAP_3299c.
- H2O + Nicotinate ribonucleotide → Nicotinate D-ribonucleoside + Phosphate in the cytosol. Nicotinate D-ribonucleotide phosphohydrolase (EC 3.1.3.5), encoded by kpl:KPaMU14_01875 or enf:AKI40_4297 or fpla:A4U99_16375 or mih:BJP65_10625 or cuv:CUREI_06715 or bana:BARAN1_0251.
- ATP + NH3 + Deamido-NAD → NAD + PPi + AMP + 2 H+ in the cytosol. Nad(+) Synthetase (EC 6.3.1.5, 6.3.5.1), encoded by cuv:CUREI_09240.
- Iminoaspartate + Glycerone-phosphate → Quinolinate + 2 H2O + Phosphate + H+ in the cytosol. Quinolinate Synthase (EC 2.5.1.72), encoded by cuv:CUREI_05280.
- ATP + NAD ⇌ NADP + ADP + H+ in the cytosol. Rxnbwi-19.X (EC 2.7.1.23), encoded by cgv:CGLAU_06120.